Steroid hormone biosynthesis in Fusobacterium varium
Subsystem of 856.21 (emmamglass/Bacterial_Pathogens_GENRE_Database), a genome-scale metabolic model of Fusobacterium varium. It holds 5 reactions and 7 genes.
The model file names no subsystems; reactions are grouped by the subsystem or pathway that their identifiers have in BiGG, VMH, KEGG or MetaCyc, so a group may be only a fragment of its pathway.
Identifiers like lkf:DNL43_04100 are KEGG genes, often of other species, which seem to stand in for this genome's matching genes.

- Cortol + NAD <=> Urocortisol + NADH + H+ in the cytosol. Cortol:NAD+ oxidoreductase (EC 1.1.1.53), encoded by lkf:DNL43_04100.
- Cortolone + NAD <=> Urocortisone + NADH + H+ in the cytosol. Cortolone:NAD+ oxidoreductase (EC 1.1.1.53), encoded by lkf:DNL43_04100.
- 3alpha,20alpha,21-Trihydroxy-5beta-pregnane-11-one + NAD <=> 5beta-Pregnane-3alpha,21-diol-11,20-dione + NADH + H+ in the cytosol. 3Alpha,20Alpha,21-Trihydroxy-5Beta-Pregnane-11-One:Nad+ Oxidoreductase (EC 1.1.1.53), encoded by lkf:DNL43_04100.
- Diol + NAD <=> 3alpha-Hydroxy-5beta-pregnane-20-one + NADH + H+ in the cytosol. Pregnanediol:NAD+ oxidoreductase (EC 1.1.1.53), encoded by lkf:DNL43_04100.
- Estrone 3-sulfate + H2O => Estrone + Sulfate + H+ in the cytosol. Estrone 3-sulfate sulfohydrolase (EC 3.1.6.1, 3.1.6.2), encoded by paej:H70737_17455 or vir:X953_15095 or bhy:BHWA1_00429 or pbas:SMSP2_01427 or bip:Bint_1411 or pbk:Back11_42790.